Propanoate metabolism in Streptococcus agalactiae 2603V/R
Subsystem of KBase model GCF_000007265.1, a genome-scale metabolic model of Streptococcus agalactiae 2603V/R. It holds 3 reactions and 4 genes.
The model file names no subsystems; reactions are grouped by the subsystem or pathway that their identifiers have in BiGG, VMH, KEGG or MetaCyc, so a group may be only a fragment of its pathway.

1. propanoyl-CoA:formate C-propanoyltransferase (rxn04794_c0), EC 2.3.1.-, 2.3.1.54
   CoA + 2-Oxobutyrate <=> Formate + Propionyl-CoA  (cytosol)
   Genes: SAG0331 and SAG1727

2. propanoyl-CoA:phosphate propanoyltransferase (rxn00670_c0), EC 2.3.1.-, 2.3.1.222, 2.3.1.8
   Phosphate + Propionyl-CoA <=> CoA + Propionyl phosphate  (cytosol)
   Genes: SAG1092

3. ATP:propanoate phosphotransferase (rxn00985_c0), EC 2.7.2.1, 2.7.2.15
   ATP + Propionate <=> ADP + Propionyl phosphate  (cytosol)
   Genes: SAG0168